# Vibrio cholerae infection - Microbulbifer sp. CNSA002
KEGG pathway mcns05110
Organism: Microbulbifer sp. CNSA002 (Prokaryotes > Bacteria > other Gammaproteobacteria > Microbulbifer)
Derived from the reference map by orthology, which does not show that the pathway is active here.
Only part of this genome's gene assignments is listed here.
Class: Human Diseases > Infectious disease: bacterial

Genes
ACG1BZ_13495: M4 family metallopeptidase [K08604; EC 3.4.24.25]
ACG1BZ_13510: M4 family metallopeptidase [K08604; EC 3.4.24.25]
